mxh2_transposed_filled_constrained (YahyaFarooqi/AntiGEM): Nucleotide Salvage Pathway
Organism: Bacillus subtilis subsp. subtilis str. 168
28 reactions and 20 genes.
The model file names no subsystems; reactions are grouped by the subsystem or pathway that their identifiers have in BiGG, VMH, KEGG or MetaCyc, so a group may be only a fragment of its pathway.

- Adenosine + ATP => ADP + AMP + H+ in the cytosol. Adenosine kinase (EC 2.7.1.74, 2.7.1.20), encoded by dck [BSU00140]. Rhea 20827, 20824; KEGG R00185; MetaNetX MNXR95456. Closed in the default model.
- 2 ADP => AMP + ATP in the cytosol. Adenylate kinase (EC 2.7.4.3), encoded by adk [BSU01370]. Rhea 12975, 12973; KEGG R00127; MetaNetX MNXR95450.
- ATP + DAMP => ADP + DADP in the cytosol. Deoxyadenylate kinase (EC 2.7.4.11, 2.7.4.13, 2.7.4.3), encoded by adk [BSU01370]. Rhea 23100, 23103; KEGG R01547; MetaNetX MNXR96117. Closed in the default model.
- ADP + CMP + H+ => ATP + Cytidine in the cytosol. ATP:cytidine 5'-phosphotransferase (EC 2.7.1.48, 2.7.1.213), encoded by udk [BSU27330]. Rhea 24675, 24676; KEGG R00513; MetaNetX MNXR97041.
- ATP + DGMP => ADP + DGDP in the cytosol. Deoxyguanylate kinase (dGMP:ATP) (EC 2.7.4.13, 2.7.4.12, 2.7.4.8), encoded by gmk [BSU15680]. Rhea 12697, 12699; KEGG R02090; MetaNetX MNXR97320.
- ATP + GMP => ADP + GDP in the cytosol. Guanylate kinase (GMP:ATP) (EC 2.7.4.8), encoded by gmk [BSU15680]. Rhea 20783, 20782; KEGG R00332; MetaNetX MNXR100144. Closed in the default model.
- GMP + Diphosphate => Guanine + 5-Phospho-alpha-D-ribose 1-diphosphate in the cytosol. Guanine phosphoribosyltransferase (EC 2.4.2.8, 2.4.2.7, 2.4.2.22), encoded by hprT [BSU00680]. Rhea 25427, 25426; KEGG R01229; MetaNetX MNXR100409.
- Hypoxanthine + 5-Phospho-alpha-D-ribose 1-diphosphate => IMP + Diphosphate in the cytosol. Hypoxanthine phosphoribosyltransferase (Hypoxanthine) (EC 2.4.2.8), encoded by hprT [BSU00680]. Rhea 17976, 17974; KEGG R01132; MetaNetX MNXR100752. Closed in the default model.
- 5-Phospho-alpha-D-ribose 1-diphosphate + Xanthine => Diphosphate + Xanthosine 5'-phosphate in the cytosol. Xanthine phosphoribosyltransferase (EC 2.4.2.8, 2.4.2.22), encoded by xpt [BSU22070]. Rhea 10800, 10803; KEGG R02142; MetaNetX MNXR105243. Closed in the default model.
- ADP + CTP => ATP + CDP in the cytosol. Nucleoside-diphosphate kinase (ATP:CDP) (EC 2.7.4.6), encoded by ndk [BSU22730]. Rhea 25240, 25239; KEGG R00570; MetaNetX MNXR101936.
- ADP + CDP => ATP + CMP in the cytosol. Cytidylate kinase (CMP) (EC 2.7.4.25, 2.7.4.14), encoded by cmk [BSU22890]. Rhea 11603, 11601; KEGG R00512; MetaNetX MNXR97047.
- CDP + Reduced thioredoxin => DCDP + H2O + Oxidized thioredoxin in the cytosol. Ribonucleoside-diphosphate reductase (CDP) (EC 1.17.4.1), encoded by nrdE [BSU17380] and nrdF [BSU17390] and nrdI [BSU17370]. KEGG R02024; MetaNetX MNXR104064. Closed in the default model.
- ATP + DCDP => ADP + DCTP in the cytosol. Nucleoside-diphosphate kinase (ATP:dCDP) (EC 2.7.4.6), encoded by ndk [BSU22730]. Rhea 27678, 27681; KEGG R02326; MetaNetX MNXR101939.
- DUDP + H2O + Oxidized thioredoxin => Reduced thioredoxin + UDP in the cytosol. Ribonucleoside-diphosphate reductase (UDP) (EC 1.17.4.1), encoded by nrdE [BSU17380] and nrdF [BSU17390] and nrdI [BSU17370]. KEGG R02018; MetaNetX MNXR104066.
- ADP + Reduced thioredoxin => DADP + H2O + Oxidized thioredoxin in the cytosol. Ribonucleoside-diphosphate reductase (ADP) (EC 1.17.4.1), encoded by nrdE [BSU17380] and nrdF [BSU17390] and nrdI [BSU17370]. KEGG R02017; MetaNetX MNXR104060. Closed in the default model.
- ADP + DTTP => ATP + DTDP in the cytosol. Nucleoside-diphosphate kinase (ATP:dTDP) (EC 2.7.4.6), encoded by ndk [BSU22730]. Rhea 27682, 27684; KEGG R02093; MetaNetX MNXR101937.
- ADP + DGTP => ATP + DGDP in the cytosol. Nucleoside-diphosphate kinase (ATP:dGDP) (EC 2.7.4.6), encoded by ndk [BSU22730]. Rhea 27692, 27690; KEGG R01857; MetaNetX MNXR96118.
- ATP + GDP => ADP + GTP in the cytosol. Nucleoside-diphosphate kinase (ATP:GDP) (EC 2.7.4.6), encoded by ndk [BSU22730]. Rhea 27689, 27686; KEGG R00330; MetaNetX MNXR96119. Closed in the default model.
- ATP + UDP => ADP + UTP in the cytosol. Nucleoside-diphosphate kinase (ATP:UDP) (EC 2.7.4.6), encoded by ndk [BSU22730]. Rhea 25101, 25098; KEGG R00156; MetaNetX MNXR101935.
- ADP + DATP => ATP + DADP in the cytosol. Nucleoside-diphosphate kinase (ATP:dADP) (EC 2.7.4.6), encoded by ndk [BSU22730]. Rhea 27675, 27674; KEGG R01137; MetaNetX MNXR101940.
- Deamino-NAD+ + Diphosphate => ATP + H+ + Nicotinate D-ribonucleotide in the cytosol. Nicotinate-nucleotide adenylyltransferase (EC 2.7.7.18, 2.7.7.1), encoded by nadD [BSU25640]. Rhea 22863, 22861; KEGG R03005; MetaNetX MNXR101978.
- Phosphate + Thymidine => 2-Deoxy-D-ribose 1-phosphate + Thymine in the cytosol. Thymidine phosphorylase (EC 2.4.2.4, 2.4.2.2), encoded by pdp [BSU39400]. Rhea 16040, 16038; KEGG R01570; MetaNetX MNXR104887. Closed in the default model.
- Phosphate + Thymidine => DTMP + H2O in the cytosol. 5'-nucleotidase (dTMP) (EC 3.1.3.35, 3.1.3.89, 3.1.3.5), encoded by yfkN [BSU07840]. Rhea 11081, 11083; KEGG R01569; MetaNetX MNXR102035.
- ATP + DTMP => ADP + DTDP in the cytosol. DTMP kinase (EC 2.7.4.13, 2.7.4.12, 2.7.4.9), encoded by tmk [BSU00280]. Rhea 13520, 13518; KEGG R02094; MetaNetX MNXR97804.
- 7,8-Dihydrofolate + DTMP => DUMP + 5,10-Methylenetetrahydrofolate in the cytosol. Thymidylate synthase (EC 2.1.1.45), encoded by thyA [BSU17680] or thyB [BSU21820]. Rhea 12106, 12104; KEGG R02101; MetaNetX MNXR104889.
- ATP + Uridine => ADP + H+ + UMP in the cytosol. Uridine kinase  ATPUridine (EC 2.7.1.48, 2.7.1.213), encoded by udk [BSU27330]. Rhea 16828, 16826; KEGG R00964; MetaNetX MNXR105162. Closed in the default model.
- ATP + UMP => ADP + UDP in the cytosol. UMP kinase (EC 2.7.4.4, 2.7.4.22, 2.7.4.14), encoded by cmk [BSU22890] or pyrH [BSU16510]. Rhea 24400, 24402; KEGG R00158; MetaNetX MNXR105118.
- Deoxyguanosine + Phosphate => 2-Deoxy-D-ribose 1-phosphate + Guanine in the cytosol. Purine-nucleoside phosphorylase (Deoxyguanosine) (EC 2.4.2.1, 2.4.2.4), encoded by deoD [BSU19630] or pupG [BSU23490]. Rhea 27741, 27738; KEGG R01969; MetaNetX MNXR103346. Closed in the default model.